# Other glycan degradation - Enterobacter sp. PGRG2
KEGG pathway enj00511
Organism: Enterobacter sp. PGRG2 (Prokaryotes > Bacteria > Enterobacteria > Enterobacter)
Genes are placed on KEGG's reference pathway by orthology. The organism may not use every step.
Class: Metabolism > Glycan biosynthesis and metabolism

## Genes
  QRD42_09750: beta-galactosidase [K01190; EC 3.2.1.23]
  QRD42_08040: glycoside hydrolase family 38 C-terminal domain-containing protein [K01191; EC 3.2.1.24]
  QRD42_01230: glycoside hydrolase family 2 TIM barrel-domain containing protein [K01192; EC 3.2.1.25]
  QRD42_06390: isoaspartyl peptidase/L-asparaginase [K01444; EC 3.5.1.26]
  QRD42_18855: N(4)-(beta-N-acetylglucosaminyl)-L-asparaginase [K01444; EC 3.5.1.26]
